2702.521 (emmamglass/bacterialvaginosis_interactions): Galactose metabolism
Organism: Gardnerella vaginalis
5 reactions and 9 genes.
The model file names no subsystems; reactions are grouped by the subsystem or pathway that their identifiers have in BiGG, VMH, KEGG or MetaCyc, so a group may be only a fragment of its pathway.
The model names genes by KEGG entries, such as gwc:GWCH70_0704. These are probably homologs, not this organism's own genes.

- Sucrose + H2O <=> D-Fructose + ALPHA-D-GLUCOSE in the cytosol. Sucrose Alpha-Glucohydrolase (EC 3.2.1.10, 3.2.1.20, 3.2.1.26), encoded by gwc:GWCH70_0704 or gvh:HMPREF9231_0082.
- beta-Lactose + H2O <=> beta D-Galactose + ALPHA-D-GLUCOSE in the cytosol. Lactose galactohydrolase (EC 3.2.1.108), encoded by lrs:PX52LOC_03356 or nao:Y958_30200.
- UDP-glucose <=> UDP-galactose in the cytosol. 4-epimerase (EC 5.1.3.2), encoded by con:TQ29_09885 or gva:HMPREF0424_1119.
- D-Galactose 1-phosphate + UDP-glucose <=> Glucose-1-phosphate + UDP-galactose in the cytosol. UDPglucose:alpha-D-galactose-1-phosphate uridylyltransferase (EC 2.7.7.12), encoded by gvg:HMPREF0421_21097.
- UDP-galactose <=> UDP-D-galacto-1,4-furanose in the cytosol. UDP-D-galactopyranose furanomutase (EC 5.4.99.9), encoded by lacy:A4V08_23345 or gvg:HMPREF0421_20414.

Genes: gwc:GWCH70_0704, gvh:HMPREF9231_0082, con:TQ29_09885, gva:HMPREF0424_1119, gvg:HMPREF0421_21097, lacy:A4V08_23345, gvg:HMPREF0421_20414, lrs:PX52LOC_03356, nao:Y958_30200